Butanoate metabolism in Shewanella baltica
Subsystem of Shewanella_baltica_A7_bc53_testmultiplegenomes (TheMEMOLab/SalmonMicrobialGenomeAtlas_SMGA), a genome-scale metabolic model of Shewanella baltica. It holds 7 reactions and 8 genes.

reaction | equation | compartment | EC | gene rule | PMID
3HBCOAE: (S)-3-Hydroxybutanoyl-coa[c] 3-epimerase | (S)-3-hydroxybutanoyl-CoA(4-) ⇌ (R)-3-hydroxybutanoyl-CoA(4-) | cytosol | - | Shewanella_baltica_A7_bc53__testmultiplegenomes.RAST.CDS.1764 or Shewanella_baltica_A7_bc53__testmultiplegenomes.RAST.CDS.23 | -
GLUTCOADH2: glutaryl-CoA dehydrogenase | FAD + glutaryl-CoA(5-) + H+ → crotonoyl-CoA(4-) + CO2 + FADH2 | cytosol | - | Shewanella_baltica_A7_bc53__testmultiplegenomes.RAST.CDS.2630 | -
ACOAD1: acyl-CoA dehydrogenase (butanoyl-CoA) | crotonoyl-CoA(4-) + H+ + NADH ⇌ Butanoyl-CoA + NAD+ | cytosol | 1.3.1.44, 1.3.1.9, 1.3.99.2 | Shewanella_baltica_A7_bc53__testmultiplegenomes.RAST.CDS.3101 | -
ACOAD1fi: acyl-CoA dehydrogenase (butanoyl-CoA) | Butanoyl-CoA + FAD → crotonoyl-CoA(4-) + FADH2 | cytosol | - | Shewanella_baltica_A7_bc53__testmultiplegenomes.RAST.CDS.2630 or Shewanella_baltica_A7_bc53__testmultiplegenomes.RAST.CDS.2352 | -
HMGL: Hydroxymethylglutaryl-CoA lyase | Hydroxymethylglutaryl-CoA → Acetoacetate + Acetyl-CoA | cytosol | 4.1.3.4 | Shewanella_baltica_A7_bc53__testmultiplegenomes.RAST.CDS.1684 | -
SSALxr: succinate-semialdehyde dehydrogenase (NAD), reversible | H2O + NAD+ + Succinic semialdehyde ⇌ 2 H+ + NADH + Succinate | cytosol | - | Shewanella_baltica_A7_bc53__testmultiplegenomes.RAST.CDS.3811 | -
SSALyr: succinate-semialdehyde dehydrogenase (NADP), reversible | H2O + NADP+ + Succinic semialdehyde ⇌ 2 H+ + NADPH + Succinate | cytosol | - | Shewanella_baltica_A7_bc53__testmultiplegenomes.RAST.CDS.3601 | -

Genes: Shewanella_baltica_A7_bc53__testmultiplegenomes.RAST.CDS.1764, Shewanella_baltica_A7_bc53__testmultiplegenomes.RAST.CDS.23, Shewanella_baltica_A7_bc53__testmultiplegenomes.RAST.CDS.3101, Shewanella_baltica_A7_bc53__testmultiplegenomes.RAST.CDS.2630, Shewanella_baltica_A7_bc53__testmultiplegenomes.RAST.CDS.2352, Shewanella_baltica_A7_bc53__testmultiplegenomes.RAST.CDS.1684, Shewanella_baltica_A7_bc53__testmultiplegenomes.RAST.CDS.3811, Shewanella_baltica_A7_bc53__testmultiplegenomes.RAST.CDS.3601